Reactions with no subsystem in an organism or community that the file does not name
Subsystem of TBepi3256Balanced (celawson87/reverseEcology), a genome-scale metabolic model of an organism or community that the file does not name. It holds 3 reactions and 3 genes.

reaction | equation | compartment | EC | gene rule | PMID
UDP-N-acetylmuramoyl-L-alanyl-D-glutamyl-meso-2,6- | ATP + UDP-N-acetylmuramoyl-L-alanyl-D-gamma-glutamyl-meso-2-6-diaminopimelate + Ala-Ala => ADP + H+ + Phosphate + UDP-N-acetylmuramoyl-L-alanyl-D-glutamyl-6-carboxy-L-lysyl-D-alanyl- D-alanine | cytoplasm | 6.3.2.10, 6.3.2.15 | kb|g.236059.CDS.1623 | -
Acetyl-CoA:carbon-dioxide ligase (ADP-forming) | ATP + Acetyl-CoA + H2CO3 <=> ADP + H+ + Phosphate + Malonyl-CoA | cytoplasm | 6.4.1.2 | kb|g.236059.CDS.208 | -
Succinate-semialdehyde:NAD+ oxidoreductase | NAD + H2O + 4-Oxobutanoate => 2 H+ + NADH + Succinate | cytoplasm | 1.2.1.16, 1.2.1.24 | kb|g.236059.CDS.1082 | -